Pantothenate and CoA biosynthesis - Mannheimia haemolytica D171
KEGG pathway mham00770
Organism: Mannheimia haemolytica D171 (Prokaryotes > Bacteria > other Gammaproteobacteria > Mannheimia)
Projected from a reference pathway through KEGG orthologs, so not all of it need apply to this organism.
Class: Metabolism > Metabolism of cofactors and vitamins

[Coenzyme A biosynthesis, pantothenate => CoA (module M00120, complete in this genome)]
1) Pantothenate => D-4'-Phosphopantothenate. ATP + Pantothenate <=> ADP + D-4'-Phosphopantothenate (R03018, EC 2.7.1.33). Catalysed by type I pantothenate kinase: J450_07910.
2) D-4'-Phosphopantothenate => (R)-4'-Phosphopantothenoyl-L-cysteine. CTP + D-4'-Phosphopantothenate + L-Cysteine <=> CMP + Diphosphate + (R)-4'-Phosphopantothenoyl-L-cysteine (R04231, EC 6.3.2.5). Catalysed by phosphopantothenoylcysteine decarboxylase / phosphopantothenate---cysteine ligase: J450_08460.
3) (R)-4'-Phosphopantothenoyl-L-cysteine => Pantetheine 4'-phosphate. (R)-4'-Phosphopantothenoyl-L-cysteine <=> Pantetheine 4'-phosphate + CO2 (R03269, EC 4.1.1.36). Catalysed by phosphopantothenoylcysteine decarboxylase / phosphopantothenate---cysteine ligase: J450_08460.
4) Pantetheine 4'-phosphate <=> Dephospho-CoA. ATP + Pantetheine 4'-phosphate <=> Diphosphate + Dephospho-CoA (R03035, EC 2.7.7.3). Catalysed by pantetheine-phosphate adenylyltransferase: coaD (J450_02920).
5) Dephospho-CoA => CoA. ATP + Dephospho-CoA <=> ADP + CoA (R00130, EC 2.7.1.24). Catalysed by dephospho-CoA kinase: J450_11560.

[Further reactions]
  L-Valine <=> 3-Methyl-2-oxobutanoic acid. L-Valine + 2-Oxoglutarate <=> 3-Methyl-2-oxobutanoic acid + L-Glutamate (R01214, EC 2.6.1.42). Catalysed by branched-chain amino acid aminotransferase: J450_03430.
  Pantetheine 4'-phosphate <=> Dephospho-CoA. Dephospho-CoA + H2O <=> Pantetheine 4'-phosphate + AMP (R03036, EC 3.6.1.9). Catalysed by nucleoside triphosphate diphosphatase: J450_00960.
  CoA + Apo-[acyl-carrier protein] => Acyl-carrier protein + Adenosine 3',5'-bisphosphate. CoA + Apo-[acyl-carrier protein] <=> Adenosine 3',5'-bisphosphate + Acyl-carrier protein (R01625, EC 2.7.8.-). Catalysed by 4'-phosphopantetheinyl transferase: J450_08595.
  Acyl-carrier protein => Pantetheine 4'-phosphate + Apo-[acyl-carrier protein]. Acyl-carrier protein + H2O <=> Pantetheine 4'-phosphate + Apo-[acyl-carrier protein] (R01623, EC 3.1.4.14). Catalysed by acyl carrier protein phosphodiesterase: J450_06555.
  Pyruvate => (S)-2-Acetolactate. (S)-2-Acetolactate + CO2 <=> 2 Pyruvate (R00226, EC 2.2.1.6). Catalysed by acetolactate synthase I/II/III large subunit: J450_00725, J450_09590; acetolactate synthase I/III small subunit: ilvH (J450_00720); acetolactate synthase II small subunit: J450_09585.
  (S)-2-Acetolactate => (R)-2,3-Dihydroxy-3-methylbutanoate. (R)-2,3-Dihydroxy-3-methylbutanoate + NADP+ <=> (S)-2-Acetolactate + NADPH + H+ (R04439, EC 1.1.1.86). Catalysed by ketol-acid reductoisomerase: J450_08715.
  (R)-2,3-Dihydroxy-3-methylbutanoate => 3-Methyl-2-oxobutanoic acid. (R)-2,3-Dihydroxy-3-methylbutanoate <=> 3-Methyl-2-oxobutanoic acid + H2O (R04441, EC 4.2.1.9). Catalysed by dihydroxy-acid dehydratase: J450_10840.
  Pantetheine => Pantetheine 4'-phosphate. ATP + Pantetheine <=> ADP + Pantetheine 4'-phosphate (R02971, EC 2.7.1.33). Catalysed by type I pantothenate kinase: J450_07910.
  N-((R)-Pantothenoyl)-L-cysteine => (R)-4'-Phosphopantothenoyl-L-cysteine. ATP + N-((R)-Pantothenoyl)-L-cysteine <=> ADP + (R)-4'-Phosphopantothenoyl-L-cysteine (R04391, EC 2.7.1.33). Catalysed by type I pantothenate kinase: J450_07910.

[Modules complete in this genome]
  Valine/isoleucine biosynthesis, pyruvate => valine / 2-oxobutanoate => isoleucine (M00019)
  Coenzyme A biosynthesis, pantothenate => CoA (M00120)
